One subsystem of SRR9222242.asm1 (Gibbons-Lab/2021_microbiome_course_data), a genome-scale metabolic model of an organism or community that the file does not name: 3 reactions and 2 genes.
The model file names no subsystems; reactions are grouped by the subsystem or pathway that their identifiers have in BiGG, VMH, KEGG or MetaCyc, so a group may be only a fragment of its pathway.

reaction | equation | compartment | EC | gene rule | PMID
2 Oxoadipatelipoamde 2 oxidoreductase decarboxylating and acceptor succinylating | 2 Oxoadipate + H+ + Lipoamide → S-Glutaryldihydrolipoamide + CO2 | cytosol | 1.2.4.2 | k141_104_20 | -
Glutaryl CoAdihydrolipoamide S succinyltransferase | S-Glutaryldihydrolipoamide + CoA ⇌ Dihydrolipoamide + Glutaryl-CoA mitochondria | cytosol | 2.3.1.61 | k141_107_211 | -
Glutaryl-CoA dehydrogenase (citosol) | FAD + Glutaryl-CoA mitochondria + H+ → Crotonoyl-CoA + CO2 + FADH2 | cytosol | 1.3.8.6, 1.3.99.7 | - | -

Genes: k141_107_211, k141_104_20

Subsystem: Lysine metabolism